Phenylpropanoid biosynthesis in Leptospira alexanderi
Subsystem of 100053.8 (emmamglass/ProbioticsAndWomensHealth), a genome-scale metabolic model of Leptospira alexanderi. It holds 4 reactions and 5 genes.
The model file names no subsystems; reactions are grouped by the subsystem or pathway that their identifiers have in BiGG, VMH, KEGG or MetaCyc, so a group may be only a fragment of its pathway.
Gene identifiers with a prefix, such as lxy:O159_27230, appear to be sequence matches in KEGG and can belong to other species.

1. Beta-D-Glucosyl-2-Coumarinate Glucohydrolase, EC 3.2.1.21
   beta-D-Glucosyl-2-coumarinate + H2O <=> 2-Coumarinate + beta-D-Glucose  (cytosol)
   Genes: lxy:O159_27230

2. S-Adenosyl-L-Methionine:Caffeoyl-Coa 3-O-Methyltransferase, EC 2.1.1.104
   5-Hydroxyferuloyl-CoA + S-Adenosyl-L-methionine <=> Sinapoyl-CoA + S-Adenosyl-homocysteine + H+  (cytosol)
   Genes: npu:Npun_R3683 or chry:CEY12_12130

3. phenylacrylic acid decarboxylase, EC 4.1.1.-
   4-Coumarate + H+ => 4-Vinylphenol + CO2  (cytosol)
   Genes: lmay:DPV73_14555 or din:Selin_2041

4. rxn02415, EC 4.1.1.-
   Caffeate + H+ => 3,4-Dihydroxystyrene + CO2  (cytosol)
   Genes: lmay:DPV73_14555 or din:Selin_2041

Genes: lxy:O159_27230, npu:Npun_R3683, chry:CEY12_12130, lmay:DPV73_14555, din:Selin_2041